One subsystem of AGORA2 Acinetobacter baumannii 6013150, a genome-scale metabolic model of Acinetobacter baumannii 6013150, version 2.01: 13 reactions and 13 genes.

1. 5aizc decarboxylase, EC 4.1.1.21
   5-amino-1-(5-phospho-D-ribosyl)imidazole-4-carboxylate + H+ -> 5-amino-1-(5-phospho-D-ribosyl)imidazole + CO2  (cytosol)
   Genes: (Acinetobacter_baumannii_6013150__.RAST.CDS.3018 and Acinetobacter_baumannii_6013150__.RAST.CDS.3017) or Acinetobacter_baumannii_6013150__.RAST.CDS.3017 or Acinetobacter_baumannii_6013150__.RAST.CDS.3018
   MetaNetX MNXR81638

2. Adenosine Deaminase, EC 3.5.4.4
   Adenosine + H2O + H+ -> Inosine + Ammonium  (cytosol)
   Genes: Acinetobacter_baumannii_6013150__.RAST.CDS.3724 or Acinetobacter_baumannii_6013150__.RAST.CDS.3656
   Rhea 24411; KEGG R01560; MetaNetX MNXR95432

3. Purine-Nucleoside Phosphorylase (Inosine), EC 2.4.2.1, 2.4.2.15
   Inosine + phosphate <-> Hypoxanthine + alpha-D-Ribose 1-phosphate  (cytosol)
   Genes: Acinetobacter_baumannii_6013150__.RAST.CDS.244
   Rhea 27649; KEGG R01863; MetaNetX MNXR103347

4. Purine-Nucleoside Phosphorylase (Deoxyinosine), EC 2.4.2.1, 2.4.2.4
   Deoxyinosine + phosphate <-> 2-Deoxy-D-ribose 1-phosphate + Hypoxanthine  (cytosol)
   Genes: Acinetobacter_baumannii_6013150__.RAST.CDS.244
   Rhea 27753; KEGG R02748; MetaNetX MNXR103348

5. Purine-Nucleoside Phosphorylase (Deoxyadenosine), EC 2.4.2.1
   2-deoxyadenosine + phosphate <-> 2-Deoxy-D-ribose 1-phosphate + Adenine  (cytosol)
   Genes: Acinetobacter_baumannii_6013150__.RAST.CDS.244
   Rhea 27745; KEGG R02557; MetaNetX MNXR103344

6. Purine-Nucleoside Phosphorylase (Deoxyguanosine), EC 2.4.2.1, 2.4.2.4
   Deoxyguanosine + phosphate <-> 2-Deoxy-D-ribose 1-phosphate + Guanine  (cytosol)
   Genes: Acinetobacter_baumannii_6013150__.RAST.CDS.244
   Rhea 27741; KEGG R01969; MetaNetX MNXR103346

7. Guanine Deaminase, EC 3.5.4.3
   Guanine + H2O + H+ -> Ammonium + Xanthine  (cytosol)
   Genes: Acinetobacter_baumannii_6013150__.RAST.CDS.3027
   Rhea 14668; KEGG R01676; MetaNetX MNXR100464

8. xanthine phosphoribosyltransferase, EC 2.4.2.22, 2.4.2.8
   5-Phospho-alpha-D-ribose 1-diphosphate + Xanthine -> Diphosphate + Xanthosine 5-phosphate  (cytosol)
   Genes: Acinetobacter_baumannii_6013150__.RAST.CDS.3029 or Acinetobacter_baumannii_6013150__.RAST.CDS.3509
   KEGG R02142; MetaNetX MNXR105243

9. Xanthine:NAD+ Oxidoreductase, EC 1.17.1.4
   H2O + NAD+ + Xanthine -> H+ + NADH + Urate  (cytosol)
   Genes: Acinetobacter_baumannii_6013150__.RAST.CDS.613 and Acinetobacter_baumannii_6013150__.RAST.CDS.614 and Acinetobacter_baumannii_6013150__.RAST.CDS.614
   MetaNetX MNXR5348

10. Purine-Nucleoside Phosphorylase (Guanosine), EC 2.4.2.1, 2.4.2.15
   Guanosine + phosphate <-> Guanine + alpha-D-Ribose 1-phosphate  (cytosol)
   Genes: Acinetobacter_baumannii_6013150__.RAST.CDS.244
   Rhea 13236; KEGG R02147; MetaNetX MNXR103345

11. Allantoate amidinohydrolase, EC 3.5.3.4
   allantoate + H2O <-> (-)-Ureidoglycolate + Urea  (cytosol)
   Genes: Acinetobacter_baumannii_6013150__.RAST.CDS.85
   MetaNetX MNXR665

12. (S)(+)-Allantoin racemase
   Allantoin <-> (R)-Allantoin  (cytosol)
   Genes: Acinetobacter_baumannii_6013150__.RAST.CDS.3389
   MetaNetX MNXR93803

13. 5-Nucleotidase (IMP), EC 3.1.3.5, 3.1.3.99
   H2O + IMP -> Inosine + phosphate  (cytosol)
   Genes: Acinetobacter_baumannii_6013150__.RAST.CDS.996
   Rhea 27721; KEGG R01126; MetaNetX MNXR102030

Subsystem: Purine catabolism